Tetrahydrobiopterin metabolism in Escherichia coli 99 0848
Subsystem of AGORA2 Escherichia coli 99 0848, a genome-scale metabolic model of Escherichia coli 99 0848, version 2.01. It holds 3 reactions and 2 genes.

reaction | equation | compartment | EC | gene rule | PMID
DHPR: 6, 7-Dihydropteridine Reductase | 6,7-dihydrobiopterin + proton + Nicotinamide adenine dinucleotide - reduced => Nicotinamide adenine dinucleotide + 5,6,7,8-tetrahydrobiopterin | cytosol | 1.5.1.34 | EC990848_RS19880 | -
GTPCI: GTP Cyclohydrolase I | GTP + Water => 7,8-dihydroneopterin 3-triphosphate(4-) + Formate + proton | cytosol | 3.5.4.16 | 1005431.3.2915_1.peg | -
r0398: NADPH:6, 7-Dihydropteridine Oxidoreductase Ec:1.5.1.34 | 6,7-dihydrobiopterin + proton + Nicotinamide adenine dinucleotide phosphate - reduced => Nicotinamide adenine dinucleotide phosphate + 5,6,7,8-tetrahydrobiopterin | cytosol | - | EC990848_RS19880 | -

Genes: EC990848_RS19880, 1005431.3.2915_1.peg